Amino sugar and nucleotide sugar metabolism - Yersinia pestis Antiqua (biovar Antiqua)
KEGG pathway ypa00520
Organism: Yersinia pestis Antiqua (biovar Antiqua) (Prokaryotes > Bacteria > Enterobacteria > Yersinia)
Projected from a reference pathway through KEGG orthologs, so not all of it need apply to this organism.
Class: Metabolism > Carbohydrate metabolism

UDP-MurNAc biosynthesis, Fru-6P => UDP-MurNAc (module M00995, complete in this genome)
(1) D-Fructose 6-phosphate => D-Glucosamine 6-phosphate. L-Glutamine + D-Fructose 6-phosphate <=> L-Glutamate + D-Glucosamine 6-phosphate (R00768, EC 2.6.1.16). Catalysed by glutamine---fructose-6-phosphate transaminase (isomerizing): YPA_4163.
(2) D-Glucosamine 6-phosphate <=> alpha-D-Glucosamine 1-phosphate. alpha-D-Glucosamine 1-phosphate <=> D-Glucosamine 6-phosphate (R02060, EC 5.4.2.10). Catalysed by phosphoglucosamine mutase: YPA_0050.
(3) alpha-D-Glucosamine 1-phosphate => N-Acetyl-alpha-D-glucosamine 1-phosphate. Acetyl-CoA + alpha-D-Glucosamine 1-phosphate <=> CoA + N-Acetyl-alpha-D-glucosamine 1-phosphate (R05332, EC 2.3.1.157). Catalysed by bifunctional UDP-N-acetylglucosamine pyrophosphorylase / glucosamine-1-phosphate N-acetyltransferase: YPA_4164.
(4) N-Acetyl-alpha-D-glucosamine 1-phosphate => UDP-N-acetyl-alpha-D-glucosamine. UTP + N-Acetyl-alpha-D-glucosamine 1-phosphate <=> Diphosphate + UDP-N-acetyl-alpha-D-glucosamine (R00416, EC 2.7.7.23). Catalysed by bifunctional UDP-N-acetylglucosamine pyrophosphorylase / glucosamine-1-phosphate N-acetyltransferase: YPA_4164.
(5) UDP-N-acetyl-alpha-D-glucosamine => UDP-N-acetyl-3-(1-carboxyvinyl)-D-glucosamine. Phosphoenolpyruvate + UDP-N-acetyl-alpha-D-glucosamine <=> UDP-N-acetyl-3-(1-carboxyvinyl)-D-glucosamine + Orthophosphate (R00660, EC 2.5.1.7). Catalysed by UDP-N-acetylglucosamine 1-carboxyvinyltransferase: YPA_3734.
(6) UDP-N-acetyl-3-(1-carboxyvinyl)-D-glucosamine => UDP-N-acetylmuramate. UDP-N-acetylmuramate + NAD+ <=> UDP-N-acetyl-3-(1-carboxyvinyl)-D-glucosamine + NADH + H+ (R03191, EC 1.3.1.98). Catalysed by UDP-N-acetylmuramate dehydrogenase: YPA_3429. Alternatively: UDP-N-acetylmuramate + NADP+ <=> UDP-N-acetyl-3-(1-carboxyvinyl)-D-glucosamine + NADPH + H+ (R03192, EC 1.3.1.98). Catalysed by UDP-N-acetylmuramate dehydrogenase: YPA_3429.

UDP-Glc biosynthesis, Glc => UDP-Glc (module M00549, complete in this genome)
(1) alpha-D-Glucose => alpha-D-Glucose 6-phosphate. ATP + alpha-D-Glucose <=> ADP + alpha-D-Glucose 6-phosphate (R01786, EC 2.7.1.2). Catalysed by glucokinase: YPA_2166.
(2) alpha-D-Glucose 6-phosphate <=> D-Glucose 1-phosphate. D-Glucose 1-phosphate <=> alpha-D-Glucose 6-phosphate (R00959, EC 5.4.2.2). Catalysed by phosphoglucomutase: YPA_2414.
(3) D-Glucose 1-phosphate <=> UDP-glucose. UTP + D-Glucose 1-phosphate <=> Diphosphate + UDP-glucose (R00289, EC 2.7.7.9). Catalysed by UTP--glucose-1-phosphate uridylyltransferase: YPA_0834, YPA_0835.

GDP-Man biosynthesis, Fru-6P => GDP-Man (module M01000, complete in this genome)
(1) D-Fructose 6-phosphate <=> D-Mannose 6-phosphate. D-Mannose 6-phosphate <=> D-Fructose 6-phosphate (R00772, EC 5.3.1.8). Catalysed by mannose-6-phosphate isomerase: YPA_1623.
(2) D-Mannose 6-phosphate <=> D-Mannose 1-phosphate (R01818, EC 5.4.2.8). Catalysed by phosphomannomutase: YPA_1975, YPA_2592.
(3) D-Mannose 1-phosphate <=> GDP-mannose. GTP + D-Mannose 1-phosphate <=> Diphosphate + GDP-mannose (R00885, EC 2.7.7.13). Catalysed by mannose-1-phosphate guanylyltransferase: YPA_2594.

UDP-Gal biosynthesis, Gal => UDP-Gal (module M00554, complete in this genome)
(1) alpha-D-Galactose => alpha-D-Galactose 1-phosphate. ATP + alpha-D-Galactose <=> ADP + alpha-D-Galactose 1-phosphate (R01092, EC 2.7.1.6). Catalysed by galactokinase: YPA_1045.
(2) alpha-D-Galactose 1-phosphate <=> UDP-alpha-D-galactose. UDP-glucose + alpha-D-Galactose 1-phosphate <=> D-Glucose 1-phosphate + UDP-alpha-D-galactose (R00955, EC 2.7.7.12). Catalysed by UDPglucose--hexose-1-phosphate uridylyltransferase: YPA_1046.

Further reactions
1,6-Anhydro-N-acetyl-beta-muramate => N-Acetylmuramic acid 6-phosphate. ATP + 1,6-Anhydro-N-acetyl-beta-muramate + H2O <=> ADP + N-Acetylmuramic acid 6-phosphate (R12755, EC 2.7.1.170). Catalysed by anhydro-N-acetylmuramic acid kinase: YPA_1718.
UDP-glucose => UDP-glucuronate. UDP-glucose + H2O + 2 NAD+ <=> UDP-glucuronate + 2 NADH + 2 H+ (R00286, EC 1.1.1.22). Catalysed by UDPglucose 6-dehydrogenase: YPA_1532.
N-Acetyl-D-glucosamine => N-Acetyl-D-glucosamine 6-phosphate. ATP + N-Acetyl-D-glucosamine <=> ADP + N-Acetyl-D-glucosamine 6-phosphate (R01201, EC 2.7.1.59). Catalysed by N-acetylglucosamine kinase: YPA_1896.
UDP-glucose <=> UDP-alpha-D-galactose (R00291, EC 5.1.3.2). Catalysed by UDP-glucose 4-epimerase: YPA_1047.
D-Glucosamine 6-phosphate => D-Fructose 6-phosphate. D-Glucosamine 6-phosphate + H2O <=> D-Fructose 6-phosphate + Ammonia (R00765, EC 3.5.99.6). Catalysed by glucosamine-6-phosphate deaminase: YPA_2470.
UDP-N-acetyl-alpha-D-glucosamine <=> UDP-N-acetyl-D-mannosamine (R00420, EC 5.1.3.14). Catalysed by UDP-N-acetylglucosamine 2-epimerase (non-hydrolysing): YPA_0154.
N-Acetyl-D-mannosamine => N-Acetyl-D-mannosamine 6-phosphate. ATP + N-Acetyl-D-mannosamine <=> ADP + N-Acetyl-D-mannosamine 6-phosphate (R02705, EC 2.7.1.60). Catalysed by N-acylmannosamine kinase: YPA_2208.
N-Acetyl-D-mannosamine 6-phosphate <=> N-Acetyl-D-glucosamine 6-phosphate. N-Acetyl-D-glucosamine 6-phosphate <=> N-Acetyl-D-mannosamine 6-phosphate (R02087, EC 5.1.3.9). Catalysed by N-acylglucosamine-6-phosphate 2-epimerase: YPA_2211.
N-Acetyl-D-glucosamine 6-phosphate => D-Glucosamine 6-phosphate. N-Acetyl-D-glucosamine 6-phosphate + H2O <=> D-Glucosamine 6-phosphate + Acetate (R02059, EC 3.5.1.25). Catalysed by N-acetylglucosamine-6-phosphate deacetylase: YPA_2471.
N-Acetyl-D-glucosamine => N-Acetyl-D-glucosamine 6-phosphate. Protein N(pi)-phospho-L-histidine + N-Acetyl-D-glucosamine <=> Protein histidine + N-Acetyl-D-glucosamine 6-phosphate (R05199, EC 2.7.1.193). Catalysed by sugar PTS system EIIA component: YPA_2185; N-acetylglucosamine PTS system EIICBA or EIICB component: YPA_2469.
Chitobiose => N-Acetyl-D-glucosamine. Chitobiose + H2O <=> 2 N-Acetyl-D-glucosamine (R00022, EC 3.2.1.52). Catalysed by beta-N-acetylhexosaminidase: YPA_1907; hexosaminidase: YPA_2464.
N-Acetylmuramic acid 6-phosphate <=> N-Acetyl-D-glucosamine 6-phosphate. (R)-Lactate + N-Acetyl-D-glucosamine 6-phosphate <=> N-Acetylmuramic acid 6-phosphate + H2O (R08555, EC 4.2.1.126). Catalysed by N-acetylmuramic acid 6-phosphate etherase: YPA_2364.
N-Acetylmuramate => N-Acetylmuramic acid 6-phosphate. N-Acetylmuramate + Protein N(pi)-phospho-L-histidine <=> N-Acetylmuramic acid 6-phosphate + Protein histidine (R08559, EC 2.7.1.192). Catalysed by sugar PTS system EIIA component: YPA_2185.
alpha-D-Glucose 6-phosphate <=> beta-D-Fructose 6-phosphate (R02740, EC 5.3.1.9). Catalysed by glucose-6-phosphate isomerase: YPA_0026.
alpha-D-Glucose 6-phosphate <=> D-Fructose 6-phosphate (R13199, EC 5.3.1.9). Catalysed by glucose-6-phosphate isomerase: YPA_0026.
D-Glucose 1-phosphate <=> ADP-glucose. ATP + D-Glucose 1-phosphate <=> Diphosphate + ADP-glucose (R00948, EC 2.7.7.27). Catalysed by glucose-1-phosphate adenylyltransferase: YPA_3769.
D-Glucose 1-phosphate <=> CDP-glucose. CTP + D-Glucose 1-phosphate <=> Diphosphate + CDP-glucose (R00956, EC 2.7.7.33). Catalysed by glucose-1-phosphate cytidylyltransferase: YPA_2608.
D-Glucose 1-phosphate => dTDP-glucose. dTTP + D-Glucose 1-phosphate <=> Diphosphate + dTDP-glucose (R02328, EC 2.7.7.24). Catalysed by glucose-1-phosphate thymidylyltransferase: YPA_0157.
D-Mannose => D-Mannose 6-phosphate. Protein N(pi)-phospho-L-histidine + D-Mannose <=> Protein histidine + D-Mannose 6-phosphate (R02630, EC 2.7.1.191). Catalysed by mannose PTS system EIIAB component: YPA_1130; mannose PTS system EIIC component: YPA_1129; mannose PTS system EIID component: YPA_1128.
D-Fructose => D-Fructose 6-phosphate. ATP + D-Fructose <=> ADP + D-Fructose 6-phosphate (R00760, EC 2.7.1.4). Catalysed by fructokinase: YPA_2704.
D-Glucose => alpha-D-Glucose 6-phosphate. Protein N(pi)-phospho-L-histidine + D-Glucose <=> Protein histidine + alpha-D-Glucose 6-phosphate (R02738, EC 2.7.1.199). Catalysed by sugar PTS system EIIA component: YPA_2185; glucose PTS system EIICB or EIICBA component: YPA_1917.
N-Acetyl-D-galactosamine => N-Acetyl-D-galactosamine 6-phosphate. N-Acetyl-D-galactosamine + Protein N(pi)-phospho-L-histidine <=> N-Acetyl-D-galactosamine 6-phosphate + Protein histidine (R08366, EC 2.7.1.-). Catalysed by N-acetylgalactosamine PTS system EIIA component: YPA_0433; N-acetylgalactosamine PTS system EIIB component: YPA_0436; N-acetylgalactosamine PTS system EIIC component: YPA_0435; N-acetylgalactosamine PTS system EIID component: YPA_0434.
N-Acetyl-D-galactosamine 6-phosphate => D-Galactosamine 6-phosphate. N-Acetyl-D-galactosamine 6-phosphate + H2O <=> D-Galactosamine 6-phosphate + Acetate (R05168, EC 3.5.1.-). Catalysed by N-acetylgalactosamine-6-phosphate deacetylase: YPA_0432.
D-Galactosamine => D-Galactosamine 6-phosphate. D-Galactosamine + Protein N(pi)-phospho-L-histidine <=> D-Galactosamine 6-phosphate + Protein histidine (R08367, EC 2.7.1.-). Catalysed by N-acetylgalactosamine PTS system EIIA component: YPA_0433.

Compounds on the reference map, across all species
UDP-glucose; D-Glucose; UDP-N-acetyl-alpha-D-glucosamine; UDP-alpha-D-galactose; D-Fructose 6-phosphate; D-Fructose; GDP-mannose; D-Glucose 1-phosphate; CMP-N-acetylneuraminate; N-Acetyl-D-glucosamine; D-Mannose; UDP-glucuronate; D-Xylose; UDP-D-xylose; D-Glucuronate; UDP-N-acetyl-D-galactosamine; D-Arabinose; L-Arabinose; alpha-D-Glucose; N-Acetylneuraminate; D-Mannose 6-phosphate; GDP-L-fucose; D-Glucosamine; D-Galacturonate; D-Glucosamine 6-phosphate; N-Acetyl-D-glucosamine 6-phosphate; GDP-glucose; alpha-D-Galactose 1-phosphate; Chitin; ADP-glucose; CDP-glucose; UDP-D-galacturonate; D-Mannose 1-phosphate; N-Acetyl-D-mannosamine; alpha-D-Glucose 6-phosphate; Pectin; Chitosan; UDP-L-arabinose; GDP-D-mannuronate; alpha-D-Galactose; Ferricytochrome b5; Ferrocytochrome b5; L-Fucose; UDP-N-acetylmuramate; N-Acetyl-D-galactosamine; UDP-N-acetyl-D-mannosamine; CDP-4-dehydro-6-deoxy-D-glucose; GDP-4-dehydro-6-deoxy-D-mannose; UDP-apiose; Chitobiose; CDP-abequose; UDP-L-rhamnose; GDP-L-galactose; 1,4-beta-D-Xylan; Arabinan; N-Acetylmuramate; GDP-6-deoxy-D-talose; L-Fucose 1-phosphate; GDP-6-deoxy-D-mannose; N-Glycoloyl-neuraminate; CDP-3,6-dideoxy-D-glucose; CDP-3,6-dideoxy-D-mannose; CMP-N-glycoloylneuraminate; UDP-alpha-D-galactofuranose; beta-L-Arabinose 1-phosphate; 1-Phospho-alpha-D-galacturonate; UDP-4-dehydro-6-deoxy-D-glucose; N-Acetyl-D-mannosamine 6-phosphate; CDP-4-dehydro-3,6-dideoxy-D-glucose; N-Acetyl-alpha-D-glucosamine 1-phosphate; UDP-N-acetyl-2-amino-2-deoxy-D-glucuronate; UDP-2-acetamido-4-dehydro-2,6-dideoxyglucose; UDP-2-acetamido-4-amino-2,4,6-trideoxy-alpha-D-glucose; UDP-N-acetyl-3-(1-carboxyvinyl)-D-glucosamine; D-Glucuronate 1-phosphate; D-Glucosaminide; alpha-D-Glucosamine 1-phosphate; UDP-N-acetyl-D-mannosaminouronate; N-Acetylneuraminate 9-phosphate; D-Galactosamine 6-phosphate; UDP-6-sulfoquinovose; UDP-N-acetyl-D-galactosaminuronic acid; GDP-L-gulose; UDP-L-Ara4N; UDP-L-Ara4FN; UDP-L-Ara4O; Undecaprenyl phosphate alpha-L-Ara4FN; Undecaprenyl phosphate alpha-L-Ara4N; alpha-D-Arabinopyranose 1-phosphate; N-Acetylmuramic acid 6-phosphate; GDP-D-arabinopyranose; CDP-4-dehydro-3,6-dideoxy-D-glucose epimer; CDP-ascarylose; UDP-4-keto-rhamnose; N-Acetyl-alpha-D-galactosamine 1-phosphate; UDP-L-arabinofuranose; UDP-2,3-diacetamido-2,3-dideoxy-alpha-D-glucuronate; UDP-2,3-diacetamido-2,3-dideoxy-alpha-D-mannuronate; 1,6-Anhydro-N-acetyl-beta-muramate; UDP-2-acetamido-2,6-dideoxy-beta-L-arabino-hexos-4-ulose; UDP-4-amino-4,6-dideoxy-N-acetyl-beta-L-altrosamine; UDP-2,4-bis(acetamido)-2,4,6-trideoxy-beta-L-altropyranose; 2,4-Bis(acetamido)-2,4,6-trideoxy-beta-L-altropyranose; Pseudaminic acid; CMP-pseudaminic acid; UDP-N,N'-diacetylbacillosamine; UDP-2-acetamido-3-amino-2,3-dideoxy-alpha-D-glucuronate; UDP-2-acetamido-2-deoxy-alpha-D-ribo-hex-3-uluronate; N,N'-Diacetyllegionaminate; CMP-N,N'-diacetyllegionaminate; 2,4-Diacetamido-2,4,6-trideoxy-D-mannopyranose; GDP-4-amino-4,6-dideoxy-alpha-D-mannose; GDP-4-acetamido-4,6-dideoxy-alpha-D-mannose; 3-Deoxy-D-glycero-D-galacto-non-2-ulopyranosonate; N-Acetylmuramic acid alpha-1-phosphate; 3-Deoxy-D-glycero-D-galacto-non-2-ulopyranosonate 9-phosphate; CMP-3-deoxy-D-glycero-D-galacto-non-2-ulopyranosonate; alpha-D-Galactosamine 1-phosphate

Modules complete in this genome
UDP-Glc biosynthesis, Glc => UDP-Glc (M00549)
UDP-Gal biosynthesis, Gal => UDP-Gal (M00554)
UDP-GlcNAc biosynthesis, prokaryotes, Fru-6P => UDP-GlcNAc (M00909)
UDP-MurNAc biosynthesis, Fru-6P => UDP-MurNAc (M00995)
GDP-Man biosynthesis, Fru-6P => GDP-Man (M01000)

Related pathways
Glycolysis / Gluconeogenesis; Pentose and glucuronate interconversions; Fructose and mannose metabolism; Galactose metabolism; Ascorbate and aldarate metabolism; Starch and sucrose metabolism; Polyketide sugar unit biosynthesis; Acarbose and validamycin biosynthesis; Lipopolysaccharide biosynthesis; Peptidoglycan biosynthesis
